flavin biosynthesis II (archaea) in an organism or community that the file does not name
Subsystem of azospira_genomic (mishakula-group/community_sampling), a genome-scale metabolic model of an organism or community that the file does not name. It holds 5 reactions and 4 genes.
The model file names no subsystems; reactions are grouped by the subsystem or pathway that their identifiers have in BiGG, VMH, KEGG or MetaCyc, so a group may be only a fragment of its pathway.

1. ATP:FMN adenylyltransferase (oryzae_AFAT_oryzae_c), EC 2.7.7.2
   ATP0 [oryzae_c] + FMN0 [oryzae_c] + 0.01 oryzae_AFAT_oryzae_c upper bound [fraction_reaction] <-> PPi0 [oryzae_c] + FAD0 [oryzae_c] + 0.01 oryzae_AFAT_oryzae_c lower bound [fraction_reaction]
   Genes: oryzae_NC_016616_1_3766012_3765137
   KEGG R00161; MetaNetX MNXR95501

2. D-ribulose 5-phosphate formate-lyase (L-3,4-dihydroxybutan-2-one 4-phosphate-forming) (oryzae_DB4PS_oryzae_c), EC 4.1.99.12
   D-Ribulose5-phosphate0 [oryzae_c] + 0.01 oryzae_DB4PS_oryzae_c upper bound [fraction_reaction] -> H+0 [oryzae_c] + Formate0 [oryzae_c] + 3-4-dihydroxy-2-butanone4-phosphate0 [oryzae_c]
   Genes: oryzae_NC_016616_1_709623_708460
   KEGG R07281; MetaNetX MNXR97178

3. 5-amino-6-(D-ribitylamino)uracil butanedionetransferase (oryzae_DLDLBT_oryzae_c), EC 2.5.1.78
   4--1-D-Ribitylamino-5-aminouracil0 [oryzae_c] + 3-4-dihydroxy-2-butanone4-phosphate0 [oryzae_c] + 0.01 oryzae_DLDLBT_oryzae_c upper bound [fraction_reaction] <-> 2 H2O0 [oryzae_c] + Phosphate0 [oryzae_c] + H+0 [oryzae_c] + 6-7-Dimethyl-8--1-D-ribityllumazine0 [oryzae_c] + 0.01 oryzae_DLDLBT_oryzae_c lower bound [fraction_reaction]
   Genes: oryzae_NC_016616_1_708521_708057
   KEGG R04457; MetaNetX MNXR97501

4. 2,5-Diamino-6-hydroxy-4-(5-phosphoribosylamino)-pyrimidine 2-aminohydrolase (oryzae_DHPPDA2_oryzae_c), EC 3.5.4.26
   H2O0 [oryzae_c] + H+0 [oryzae_c] + 2,5-Diamino-6-(5'-phosphoribosylamino)-4-pyrimidineone0 [oryzae_c] + 0.01 oryzae_DHPPDA2_oryzae_c upper bound [fraction_reaction] -> NH30 [oryzae_c] + 5-Amino-6--5-phosphoribosylaminouracil0 [oryzae_c]
   Genes: oryzae_NC_016616_1_1330426_1331484
   KEGG R03459; MetaNetX MNXR97435

5. 2,5-diamino-6-ribitylamino-4(3H)-pyrimidinone 5'-phosphate deaminase (oryzae_rxn10506_oryzae_c0_oryzae_c), EC 3.5.4.26
   H2O0 [oryzae_c] + H+0 [oryzae_c] + 2,5-diamino-6-ribitylamino-4(3H)-pyrimidinone 5'-phosphate0 [oryzae_c] + 0.01 oryzae_rxn10506_oryzae_c0_oryzae_c upper bound [fraction_reaction] -> NH30 [oryzae_c] + 5-Amino-6--5-phosphoribitylaminouracil0 [oryzae_c]
   Genes: oryzae_NC_016616_1_1330426_1331484
   KEGG R09377; MetaNetX MNXR112805